AGORA2 Enterococcus faecalis TX1342: genome-scale metabolic model of Enterococcus faecalis TX1342 (version 2.01)
AGORA2 reconstructs the metabolism of human-associated microbes: drafts from KBase/ModelSEED refined with the DEMETER pipeline (Heinken et al. 2023, PMID 36658342).

The model has 1222 reactions, 1053 metabolites and 713 genes. Metabolites by compartment: cytosol 889, extracellular space 164.

Subsystems (reactions, genes):
- Exchange/demand reaction: 179, 117
- Transport, extracellular: 172, 164
- Glycerophospholipid metabolism: 156, 22
- Fatty acid synthesis: 109, 6
- Cell wall biosynthesis: 64, 30
- Nucleotide interconversion: 61, 30
- Glycolysis/gluconeogenesis: 30, 37
- Ubiquinone and other terpenoid-quinone biosynthesis: 24, 6
- Pentose phosphate pathway: 24, 18
- Pyrimidine synthesis: 23, 17
- Folate metabolism: 21, 10
- Peptide metabolism: 18, 2
- Valine, leucine, and isoleucine metabolism: 17, 8
- Pyruvate metabolism: 17, 23
- Pyrimidine catabolism: 15, 10
- Arginine and proline metabolism: 14, 17
- Purine catabolism: 12, 12
- Methionine and cysteine metabolism: 12, 14
- Terpenoid backbone biosynthesis: 12, 6
- Aminosugar metabolism: 11, 16
- Purine synthesis: 11, 13
- Reactions with no subsystem: 11, 12
- NAD metabolism: 11, 9
- Vitamin B12 metabolism: 10, 0
- Glycine, serine, alanine, and threonine metabolism: 10, 8
- Starch and sucrose metabolism: 10, 12
- Fructose and mannose metabolism: 10, 8
- Inositol phosphate metabolism: 9, 6
- Lysine metabolism: 8, 4
- CoA synthesis: 8, 8
- Phenylalanine metabolism: 8, 8
- Galactose metabolism: 8, 14
- Citric acid cycle: 7, 5
- Heme synthesis: 7, 1
- Thiamine metabolism: 7, 7
- Drug metabolism: 6, 7
- Tyrosine metabolism: 5, 5
- Pentose and glucuronate interconversions: 5, 6
- Urea cycle: 5, 4
- Alanine and aspartate metabolism: 5, 6
- Squalene and cholesterol synthesis: 5, 5
- Vitamin B2 metabolism: 5, 5
- Glutamate metabolism: 5, 6
- Propanoate metabolism: 4, 4
- Nucleotide salvage pathway: 4, 4
- Glutathione metabolism: 4, 4
- Cholesterol metabolism: 4, 5
- Vitamin B6 metabolism: 3, 3
- Fatty acid oxidation: 3, 5
- Butanoate metabolism: 3, 2
- Plant polysaccharide degradation: 3, 0
- Glyoxylate and dicarboxylate metabolism: 3, 2
- ROS detoxification: 3, 3
- Nucleotide sugar metabolism: 2, 3
- tRNA Charging: 2, 1
- Unassigned: 2, 5
- Benzoate degradation: 1, 1
- Aminobenzoate degradation: 1, 1
- Ascorbate and aldarate metabolism: 1, 1
- Biotin metabolism: 1, 3
- Heparan sulfate degradation: 1, 1
- Tetrahydrobiopterin metabolism: 1, 1
- Miscellaneous: 1, 0
- Biosynthesis of siderophore group nonribosomal peptides: 1, 1
- Oxidative phosphorylation: 1, 1
- Lipoate metabolism: 1, 1
- Selenoamino acid metabolism: 1, 1
- Lipopolysaccharide biosynthesis: 1, 1
- Others: 1, 1
- Sulfur metabolism: 1, 2
- Bile acid synthesis: 1, 0